Sulfur metabolism in Escherichia coli TT12B
Subsystem of AGORA2 Escherichia coli TT12B, a genome-scale metabolic model of Escherichia coli TT12B, version 2.01. It holds 7 reactions and 9 genes.

reaction | equation | compartment | EC | gene rule | PMID
Sulfate adenyltransferase | ATP + GTP + H2O + sulfate -> 5-adenylyl sulfate(2-) + GDP + phosphate + Diphosphate | cytosol | 2.7.7.4 | BC50_RS07830 and BC50_RS07835 | -
Taurine dioxygenase | 2-Oxoglutarate + O2 + Taurine -> Aminoacetaldehyde + CO2 + H+ + Sulfite + Succinate | cytosol | 1.14.11.17 | BC50_RS21465 | -
sulfite reductase (NADPH2) | 5 H+ + 3 NADPH + Sulfite -> 3 H2O + Hydrogen sulfide + 3 NADP+ | cytosol | 1.8.1.2 | 1005555.3.3645_14.peg or 1005555.3.3646_15.peg | -
Thiosulfate Sulfurtransferase | hydrogen cyanide + thiosulfate(2-) <-> H+ + Sulfite + thiocyanate | cytosol | 2.8.1.1 | BC50_RS04615 | -
FMN-dependent monooxygenase taurine | Reduced FMN + O2 + Taurine -> Aminoacetaldehyde + FMN + H2O + H+ + Sulfite | cytosol | - | BC50_RS18505 | -
AMP,sulfite:thioredoxin-disulfide oxidoreductase(adenosine-5-phosphosulfate-forming) | H2O + Phosphoadenosine phosphosulfate + Reduced thioredoxin -> AMP + 2 H+ + phosphate + Sulfite + Oxidized thioredoxin | cytosol | 1.8.4.10 | BC50_RS07780 and unknown gene | -
Thioredoxin reductase (EC 1.8.1.9) | H+ + NADPH + Oxidized thioredoxin <-> NADP+ + Reduced thioredoxin | cytosol | 1.8.1.9 | BC50_RS18730 | -